Transport, nuclear in Homo sapiens
Subsystem of human (SysBioChalmers/EnzymeConstrained_humanModels), a genome-scale metabolic model of Homo sapiens. It holds 75 reactions and 80 genes.

1. HMR_9017
   NADPH [cytosol] → NADPH [nucleus]

2. HMR 0984
   arachidonate [cytosol] ⇌ arachidonate [nucleus]

3. HMR_1089
   leukotriene E4 [cytosol] ⇌ leukotriene E4 [nucleus]

4. HMR_1090
   acetyl-CoA [cytosol] ⇌ acetyl-CoA [nucleus]

5. HMR_1094
   leukotriene A4 [cytosol] ⇌ leukotriene A4 [nucleus]

6. HMR 1095
   H+ [cytosol] ⇌ H+ [nucleus]

7. HMR_2564
   EPA [cytosol] ⇌ EPA [nucleus]

8. Prostaglandin-Endoperoxide Synthase, EC 1.14.99.1
   EPA + H+ + NADPH + O2 → (18R)-HEPE + H2O + NADP+  (cytosol)
   Genes: (PTGS2) or (PTGS1)

9. HMR_4274
   deamido-NAD [cytosol] ⇌ deamido-NAD [nucleus]

10. HMR_4275
   nicotinate ribonucleotide [cytosol] ⇌ nicotinate ribonucleotide [nucleus]

11. HMR_4277
   NH3 [cytosol] ⇌ NH3 [nucleus]

12. HMR_4535
   CMP-N-acetylneuraminate [cytosol] ⇌ CMP-N-acetylneuraminate [nucleus]
   Genes: SLC35A1

13. HMR_4538
   4alpha-hydroxytetrahydrobiopterin [cytosol] ⇌ 4alpha-hydroxytetrahydrobiopterin [nucleus]

14. HMR_4893
   H2O [cytosol] ⇌ H2O [nucleus]

15. HMR_4904
   O2 [cytosol] ⇌ O2 [nucleus]

16. HMR_4916
   CoA [cytosol] ⇌ CoA [nucleus]

17. HMR_5422
   PPi [cytosol] ⇌ PPi [nucleus]

18. HMR_5423
   CTP [cytosol] ⇌ CTP [nucleus]

19. HMR_5424
   N-acetylneuraminate [cytosol] ⇌ N-acetylneuraminate [nucleus]

20. HMR 6617
   thioredoxin [cytosol] ⇌ thioredoxin [nucleus]

21. HMR 6619
   oxidized thioredoxin [cytosol] ⇌ oxidized thioredoxin [nucleus]

22. HMR_7653
   5-pp-inspP5 [cytosol] ⇌ 5-pp-inspP5 [nucleus]

23. HMR_7664
   biocytin [cytosol] ⇌ biocytin [nucleus]

24. HMR_7665
   biotin [cytosol] ⇌ biotin [nucleus]

25. HMR_7712
   AMP [cytosol] ⇌ AMP [nucleus]

26. HMR_7763
   H2O2 [cytosol] ⇌ H2O2 [nucleus]

27. HMR_7764
   Pi [cytosol] ⇌ Pi [nucleus]

28. HMR_7765
   SAM [cytosol] ⇌ SAM [nucleus]

29. HMR_7767
   SAH [cytosol] ⇌ SAH [nucleus]

30. HMR_7773
   NAD+ [cytosol] ⇌ NAD+ [nucleus]

31. HMR_7786
   ATP [cytosol] ⇌ ATP [nucleus]

32. HMR_7792
   GTP [cytosol] ⇌ GTP [nucleus]

33. HMR_7795
   ITP [cytosol] ⇌ ITP [nucleus]

34. HMR_7796
   UTP [cytosol] ⇌ UTP [nucleus]
   Genes: (NUP160) or (NUP133) or (NUP37) or (NUP50) or (NUP188) or (NUP93) or (NUP88) or (NUP98) or (NUP107) or (NUP155) or (NUP43) or (NUP153) or (NUP85) or (NUP214) or (NUP210) or (NUP42 [NUPL2]) or (NUP54) or (NUP58) or (NUP210L) or (RANBP2) or (NUP205) or (NUP35) or (ENSG00000182909) or (NUP62CL) or (NUP62)

35. HMR_7855
   dITP [cytosol] ⇌ dITP [nucleus]

36. HMR_7856
   dTDP [cytosol] ⇌ dTDP [nucleus]

37. HMR_7857
   dTTP [cytosol] ⇌ dTTP [nucleus]

38. HMR_7858
   dUDP [cytosol] ⇌ dUDP [nucleus]

39. HMR_7859
   dUMP [cytosol] ⇌ dUMP [nucleus]

40. HMR_7860
   dCTP [cytosol] ⇌ dCTP [nucleus]

41. HMR_7861
   dATP [cytosol] ⇌ dATP [nucleus]

42. HMR_7862
   dGTP [cytosol] ⇌ dGTP [nucleus]

43. HMR_7877
   dIDP [cytosol] ⇌ dIDP [nucleus]

44. HMR_8024
   [protein]-L-lysine [cytosol] ⇌ [protein]-L-lysine [nucleus]

45. HMR_8028
   [protein]-N6,N6,N6-trimethyl-L-lysine [nucleus] → [protein]-N6,N6,N6-trimethyl-L-lysine [endoplasmic reticulum]

46. HMR_8082
   cGMP [cytosol] ⇌ cGMP [nucleus]

47. HMR_8361
   choline [cytosol] ⇌ choline [nucleus]

48. HMR_8363
   acetylcholine [cytosol] ⇌ acetylcholine [nucleus]

49. HMR_8412
   O2- [cytosol] ⇌ O2- [nucleus]

50. HMR_8447
   cytidine [cytosol] ⇌ cytidine [nucleus]

51. HMR 8476
   deoxycytidine [cytosol] ⇌ deoxycytidine [nucleus]
   Genes: (SLC29A1) or (SLC29A2)

52. HMR_8639
   DNA [cytosol] ⇌ DNA [nucleus]

53. HMR_8789
   nicotinamide D-ribonucleotide [cytosol] ⇌ nicotinamide D-ribonucleotide [nucleus]

54. HMR_8828
   PI pool [cytosol] ⇌ PI pool [nucleus]

55. HMR_8837
   phosphatidylinositol-4,5-bisphosphate [cytosol] ⇌ phosphatidylinositol-4,5-bisphosphate [nucleus]

56. HMR_8838
   1-phosphatidyl-1D-myo-inositol-4-phosphate [cytosol] ⇌ 1-phosphatidyl-1D-myo-inositol-4-phosphate [nucleus]

57. HMR_8839
   1D-myo-inositol-1,3,4,5,6-pentakisphosphate [cytosol] ⇌ 1D-myo-inositol-1,3,4,5,6-pentakisphosphate [nucleus]

58. HMR_8840
   1D-myo-inositol-1,3,4,6-tetrakisphosphate [cytosol] ⇌ 1D-myo-inositol-1,3,4,6-tetrakisphosphate [nucleus]

59. HMR_8841
   1D-myo-inositol-1,4-bisphosphate [cytosol] ⇌ 1D-myo-inositol-1,4-bisphosphate [nucleus]

60. HMR_8842
   inositol-1-phosphate [cytosol] ⇌ inositol-1-phosphate [nucleus]

61. HMR_8843
   myo-inositol-hexakisphosphate [cytosol] ⇌ myo-inositol-hexakisphosphate [nucleus]

62. HMR_8844
   1D-myo-inositol-bisdiphosphate-tetrakisphosphate [cytosol] ⇌ 1D-myo-inositol-bisdiphosphate-tetrakisphosphate [nucleus]

63. HMR_8845
   triphosphate [cytosol] ⇌ triphosphate [nucleus]

64. HMR_8862
   uridine [cytosol] ⇌ uridine [nucleus]

65. HMR_8868
   deoxyuridine [cytosol] ⇌ deoxyuridine [nucleus]

66. HMR_8871
   formate [cytosol] ⇌ formate [nucleus]

67. HMR_8894
   GMP [cytosol] ⇌ GMP [nucleus]

68. HMR_8909
   IDP [cytosol] ⇌ IDP [nucleus]

69. HMR_8918
   lysine [cytosol] ⇌ lysine [nucleus]

70. HMR_9673
   tetrahydrobiopterin [nucleus] ⇌ tetrahydrobiopterin [cytosol]

71. HMR 9674
   1,2-diacylglycerol-LD-TAG pool [nucleus] → 1,2-diacylglycerol-LD-TAG pool [cytosol]

72. HMR_8638
   se-adenosylselenomethionine [cytosol] ⇌ se-adenosylselenomethionine [nucleus]

73. HMR_8642
   se-adenosyl-L-selenohomocysteine [cytosol] ⇌ se-adenosyl-L-selenohomocysteine [nucleus]

74. HMR_0025
   activation-ppara [nucleus] → activation-ppara [cytosol]
   Genes: (ME1) or (TRIB3) or (SULT2A1) or (HMGCS1) or (G0S2) or (SLC27A1) or (GLIPR1) or (RGL1) or (TNFRSF21) or (TIAM2) or (PLIN2) or (NPAS2) or (TXNRD1)

75. HMR_0030
   activation-ppara [cytosol] → activation-ppara [nucleus]
   Genes: (PDK4) or (ABCB4) or (FAS) or (SREBF1) or (SCD) or (PLTP) or (SULT2A1) or (CBX1) or (CPT1A) or (APOA5) or (EHHADH) or (ACADM) or (APOA1) or (SLC27A1) or (ENSG00000132142) or (HMGCS2) or (FADS2) or (CD36) or (MTTP) or (PLIN2) or (FADS1) or (ACSL1) or (UGT2B4) or (CPT2) or (APOA2) or (ACOX1) or (FABP1) or (ABCA1) or (PLIN1) or (PEX11A) or (SLC27A4) or (GPD1) or (ANGPTL4) or (FASN) or (LPL) or (CIDEA) or (PNPLA2) or (DGAT1) or (PDIA2) or (CYP4A11)